One subsystem of blankName (MetNetComp/sbml2escher), a genome-scale metabolic model of Homo sapiens: 131 reactions and 130 genes.

- H+ + palmitoyl-CoA + serine → 3-dehydrosphinganine + CO2 + CoA in the cytosol. Palmitoyl-CoA:L-serine C-palmitoyltransferase (decarboxylating) (EC 2.3.1.50), encoded by SPTLC1 and SPTLC2 and SPTLC3. PMID 17023427, 9363775, 17331073, 11242114, 10722674, 12704216, 1317856.
- 3-dehydrosphinganine + H+ + NADPH → NADP+ + sphinganine in the cytosol. Sphinganine:NADP+ 3-oxidoreductase (EC 1.1.1.102), encoded by KDSR. PMID 15328338, 1317856.
- ATP + sphinganine → ADP + H+ + sphinganine-1-phosphate in the cytosol. ATP:sphinganine 1-phosphotransferase (EC 2.7.1.91), encoded by SPHK2 or DBP or SPHK1. PMID 10947957, 10751414, 10802064, 11410609, 2061324.
- H2O + sphinganine-1-phosphate → Pi + sphinganine in the cytosol. 3-sn-phosphatidate phosphohydrolase (EC 3.1.3.4), encoded by PLPP1 or LPIN2 or LPIN3 or LPIN1 or PLPP2 or PLPP3. PMID 12411432, 12815058, 7575445.
- sphinganine + acyl-CoA pool → CoA + dihydroceramide pool + H+ in the cytosol. MAR00750 (EC 2.3.1.24), encoded by CERS4 or CERS5 or CERS2 or CERS3 or CERS6 or CERS1. PMID 16793762, 16100120, 18165233, 1317856, 9655376.
- dihydroceramide pool + H+ + NADPH + O2 → H2O + NADP+ + phytoceramide pool in the cytosol. dihydroceramide,ferrocytochrome b5:oxygen oxidoreductase (C4-hydroxylating) (EC 1.14.-.-), encoded by DEGS1 or DEGS2. PMID 15063729.
- H2O + phytoceramide pool → phytosphingosine + fatty acid pool in the cytosol. Phytoceramide amidohydrolase (EC 3.5.1.23), encoded by ACER3 or ASAH1 or ACER1 or ACER2 or ASAH2. PMID 11356846.
- ATP + phytosphingosine → ADP + H+ + Phytosphingosine-1-Phosphate in the cytosol. Sphingosine Kinase 1, encoded by SPHK1.
- Phytosphingosine-1-Phosphate → ethanolamine-phosphate + 2-Hydroxyhexadecanal in the cytosol. Sphingosine-1-Phosphate Lyase 1 (Phytosphingosine-1-Phosphate, Cytosol), no gene assigned.
- ethanolamine-phosphate + hexadecanal → sphinganine-1-phosphate in the cytosol. Sphinganine-1-phosphate pamlmitaldehyde-lyase (EC 4.1.2.27), encoded by SGPL1. PMID 8558101, 11018465, 2061324, 5432798.
- dihydroceramide pool + H2O ⇌ sphinganine + fatty acid pool in the cytosol. N-acylsphingosine amidohydrolase (EC 3.5.1.23), encoded by ACER3 or ASAH1 or ACER1 or ACER2 or ASAH2. PMID 12133002, 4475632, 5810070.
- dihydroceramide pool + H+ + NADPH + O2 → ceramide pool + 2 H2O + NADP+ in the cytosol. MAR00754 (EC 1.14.-.-), encoded by DEGS1 or DEGS2. PMID 11937514, 9188692, 16137923, 9312549, 9677340, 8449895, 10880336, 10722759, 11937514, 8449895, 11937514, 10722759, 11937514, 8449895, 10880336, 10722759, 10880336.
- ceramide pool + PC-LD pool → 1,2-diacylglycerol-LD-PC pool + SM pool in the cytosol. ceramide:phosphatidylcholine cholinephosphotransferase (EC 2.7.8.27), encoded by SGMS2 or SGMS1. PMID 17449912, 14685263, 19233134, 4339164, 4817756, 17982138.
- H2O + SM pool → ceramide pool + H+ + phosphocholine in the cytosol. Sphingomyelin cholinephosphohydrolase (EC 3.1.4.12), encoded by SMPD3 or SMPD2 or SMPD4 or SMPD1 or ENPP7. PMID 10823942, 12885774, 37279.
- ceramide pool + CoA + H+ → sphingosine + acyl-CoA pool in the cytosol. acyl-CoA:sphingosine N-acyltransferase (EC 2.3.1.24), encoded by CERS4 or CERS5 or CERS2 or CERS3 or CERS6 or CERS1. PMID 17713573, 1317856, 9655376.
- ATP + sphingosine → ADP + H+ + sphingosine-1-phosphate in the cytosol. ATP:sphingosine 1-phosphotransferase (EC 2.7.1.91), encoded by SPHK2 or DBP or SPHK1. PMID 10947957, 10751414, 10802064, 11410609, 2061324.
- H2O + sphingosine-1-phosphate → Pi + sphingosine in the cytosol. 3-sn-phosphatidate phosphohydrolase (EC 3.1.3.4), encoded by PLPP1 or LPIN2 or LPIN3 or LPIN1 or PLPP2 or PLPP3. PMID 9705349.
- sphingosine-1-phosphate → ethanolamine-phosphate + hexadecenal in the cytosol. sphingosine-1-phosphate palmitaldehyde-lyase (phosphoethanolamine-forming) (EC 4.1.2.27), encoded by SGPL1. PMID 18558101, 11018465, 2061324, 5432798.
- H+ + hexadecenal + NADPH → hexadecanal + NADP+ in the cytosol. hexadecanal:NADP+ delta2-oxidoreductase (EC 1.3.1.27), no gene assigned.
- ATP + ceramide pool → ADP + ceramide-1P pool + H+ in the cytosol. ATP:ceramide 1-phosphotransferase (EC 2.7.1.138), encoded by CERK. PMID 11956206.
- ceramide-1P pool + H2O → ceramide pool + Pi in the cytosol. 3-sn-phosphatidate phosphohydrolase (EC 3.1.3.4), encoded by PLPP1 or LPIN2 or PLPPR2 or PLPPR4 or PLPPR3 or LPIN3 or LPIN1 or PLPP2 or PLPP5 or PLPP3 or PLPP4. PMID 8403799.
- ceramide pool + UDP-glucose → glucosylceramide pool + H+ + UDP in the cytosol. UDP-glucose:N-acylsphingosine D-glucosyltransferase (EC 2.4.1.80), encoded by UGCG. PMID 10856719.
- glucosylceramide pool + H2O → ceramide pool + glucose in the cytosol. D-Glucosyl-N-acylsphingosine glucohydrolase (EC 3.2.1.45), encoded by GBA2 or GBA1 or GBA3. PMID 12133002, 4475632, 5810070.
- ceramide pool [extracellular] ⇌ ceramide pool [cytosol]. Ceramide Diffusion, no gene assigned.
- H2O + SM pool → sphingosylphosphorylcholine + fatty acid pool in the cytosol. MAR08245, no gene assigned.
- H2O + sphingosylphosphorylcholine → H+ + phosphocholine + sphingosine in the cytosol. MAR08246 (EC 3.1.4.12), encoded by SMPD3 or SMPD2 or SMPD4 or SMPD1 or ENPP7.
- dihydroceramide pool + NADP+ → ceramide pool + H+ + NADPH in the cytosol. MAR08219, encoded by DEGS1 or DEGS2.
- dihydroceramide pool + FAD → ceramide pool + FADH2 in the cytosol. MAR08220, encoded by DEGS1 or DEGS2.
- dihydroceramide pool + H+ + NADH + O2 → ceramide pool + 2 H2O + NAD+ in the cytosol. MAR03238, no gene assigned. PMID 10722759, 10880336, 11937514, 8449895.
- dihydroceramide pool + H+ + NADPH + O2 → H2O + NADP+ + Phytoceramide in the cytosol. Sphingolipid C-4 Hydroxylase (Des2), encoded by DEGS2.
- CDP-choline + ceramide pool ⇌ CMP + H+ + SM pool in the endoplasmic reticulum. MAR00763 (EC 2.7.8.3), no gene assigned. PMID 10856719, 13610834.
- H2O + sphingosine-1-phosphate → Pi + sphingosine in the extracellular. 3-sn-phosphatidate phosphohydrolase (EC 3.1.3.4), encoded by PLPP1 or PLPP2 or PLPP3. PMID 9705349.
- glucosylceramide pool + UDP-galactose → H+ + LacCer pool + UDP in the Golgi apparatus. UDP-alpha-D-galactose:beta-D-glucosyl-(1<->1)-ceramide 4-beta-D-galactosyltransferase (EC 2.4.1.-), encoded by B3GNT3.
- LacCer pool + UDP-galactose → globotriaosylceramide + H+ + UDP in the Golgi apparatus. MAR08148 (EC 2.4.1.228), encoded by A4GALT.
- globotriaosylceramide + UDP-N-acetyl-D-galactosamine → globoside + H+ + UDP in the Golgi apparatus. MAR08149 (EC 2.4.1.79), encoded by B3GALNT1.
- globoside + UDP-galactose → galactosylgloboside + H+ + UDP in the Golgi apparatus. MAR08150 (EC 2.4.1.-), encoded by B3GALT5.
- galactosylgloboside + UDP-N-acetylglucosamine → glcnac-gal-globoside + H+ + UDP in the Golgi apparatus. MAR08151 (EC 2.4.1.-), encoded by B3GNT3.
- glcnac-gal-globoside + UDP-galactose → gal-glcnac-gal-globoside + H+ + UDP in the Golgi apparatus. MAR08152 (EC 2.4.1.-), encoded by B3GNT3.
- CMP-N-acetylneuraminate + galactosylgloboside → CMP + H+ + sialyl-galactosylgloboside in the Golgi apparatus. MAR08155 (EC 2.4.99.4), encoded by ST3GAL1 or ST3GAL4 or ST3GAL2.
- CMP-N-acetylneuraminate + sialyl-galactosylgloboside → CMP + H+ + sialyl(1,3)-sialyl(2,6)-galactosylgloboside in the Golgi apparatus. MAR08156 (EC 2.4.99.-), encoded by ST6GALNAC2.
- CMP-N-acetylneuraminate + sialyl-galactosylgloboside → CMP + H+ + sialyl(2,3)-sialyl(2,6)-galactosylgloboside in the Golgi apparatus. MAR08159 (EC 2.4.99.-), encoded by ST6GALNAC2.
- CMP-N-acetylneuraminate + sialyl-galactosylgloboside → CMP + disialylgalactosylgloboside + H+ in the Golgi apparatus. MAR08162 (EC 2.4.99.8), encoded by ST8SIA1.
- galactosylgloboside + GDP-L-fucose → fucosyl-galactosylgloboside + GDP + H+ in the Golgi apparatus. MAR08221 (EC 2.4.1.69), encoded by FUT1 or FUT2.
- globoside + N-acetylgalactosamine → beta-GalNAc-globoside + H2O in the Golgi apparatus. MAR08194 (EC 2.4.1.-), encoded by B3GNT3.
- globoside + UDP-N-acetyl-D-galactosamine → alpha-GalNAc-globoside + H+ + UDP in the Golgi apparatus. MAR08198 (EC 2.4.1.88), encoded by GBGT1.
- globotriaosylceramide + UDP-galactose → galthcrm heparan sulfate + H+ + UDP in the Golgi apparatus. MAR08249 (EC 2.4.1.-), encoded by B3GNT3.
- galthcrm heparan sulfate + UDP-galactose → galgalthcrm heparan sulfate + H+ + UDP in the Golgi apparatus. MAR08250 (EC 2.4.1.-), encoded by B3GNT3.
- galgalthcrm heparan sulfate + UDP-galactose → galgalgalthcrm heparan sulfate + H+ + UDP in the Golgi apparatus. MAR08251 (EC 2.4.1.-), encoded by B3GNT3.
- LacCer pool + UDP-N-acetyl-D-galactosamine → GA2 + H+ + UDP in the Golgi apparatus. MAR08165 (EC 2.4.1.92), encoded by B4GALNT1.
- GA2 + UDP-galactose → GA1 + H+ + UDP in the Golgi apparatus. MAR08166 (EC 2.4.1.62), encoded by B3GALT4.
- CMP-N-acetylneuraminate + GA1 → CMP + GM1b + H+ in the Golgi apparatus. MAR08167 (EC 2.4.99.4), encoded by ST3GAL1 or ST3GAL4 or ST3GAL2.
- CMP-N-acetylneuraminate + GM1b → CMP + GD1alpha + H+ in the Golgi apparatus. MAR08168 (EC 2.4.99.-, 2.4.99.7), encoded by ST6GALNAC5 or ST6GALNAC4 or ST6GALNAC6 or ST6GALNAC3.
- CMP-N-acetylneuraminate + GD1alpha → CMP + GT1aalpha + H+ in the Golgi apparatus. MAR08169 (EC 2.4.99.-), encoded by ST6GALNAC2.
- CMP-N-acetylneuraminate + GT1aalpha → CMP + GQ1balpha + H+ in the Golgi apparatus. MAR08170 (EC 2.4.99.-), encoded by ST6GALNAC2.
- CMP-N-acetylneuraminate + GM1b → CMP + GD1c + H+ in the Golgi apparatus. MAR08171 (EC 2.4.99.-), encoded by ST8SIA5. PMID 9199191.
- CMP-N-acetylneuraminate + GA2 → CMP + GM2alpha + H+ in the Golgi apparatus. MAR08172 (EC 2.4.99.-), encoded by ST6GALNAC2.
- GM2alpha + UDP-galactose → GM1alpha + H+ + UDP in the Golgi apparatus. MAR08173 (EC 2.4.1.-), encoded by B3GNT3.
- CMP-N-acetylneuraminate + GM1alpha → CMP + GD1beta + H+ in the Golgi apparatus. MAR08174 (EC 2.4.99.-), encoded by ST6GALNAC2.
- CMP-N-acetylneuraminate + LacCer pool → CMP + GM3 + H+ in the Golgi apparatus. MAR08184 (EC 2.4.99.9), encoded by ST3GAL5.
- CMP-N-acetylneuraminate + GM3 → CMP + GD3 + H+ in the Golgi apparatus. MAR08179, encoded by ST8SIA1.
- CMP-N-acetylneuraminate + GD3 → CMP + GT3 + H+ in the Golgi apparatus. MAR08180 (EC 2.4.99.-), encoded by ST8SIA5. PMID 9199191.
- GT3 + UDP-N-acetyl-D-galactosamine → GT2 + H+ + UDP in the Golgi apparatus. MAR08192 (EC 2.4.1.92), encoded by B4GALNT1.
- GT2 + UDP-galactose → GT1c + H+ + UDP in the Golgi apparatus. MAR08187 (EC 2.4.1.62), encoded by B3GALT4.
- CMP-N-acetylneuraminate + GT1c → CMP + GQ1c + H+ in the Golgi apparatus. MAR08176 (EC 2.4.99.-), encoded by ST6GALNAC2.
- CMP-N-acetylneuraminate + GQ1c → CMP + GP1c + H+ in the Golgi apparatus. MAR08177 (EC 2.4.99.-), encoded by ST8SIA5. PMID 1606358.
- CMP-N-acetylneuraminate + GQ1c → CMP + GP1calpha + H+ in the Golgi apparatus. MAR08183 (EC 2.4.99.-), encoded by ST8SIA5.
- acetyl-CoA + GT3 → 9-O-acetylated-GT3 + CoA in the Golgi apparatus. MAR08228, encoded by SLC33A1.
- GD3 + UDP-N-acetyl-D-galactosamine → GD2 + H+ + UDP in the Golgi apparatus. MAR08191 (EC 2.4.1.92), encoded by B4GALNT1.
- GD2 + UDP-galactose → GD1b + H+ + UDP in the Golgi apparatus. MAR08186 (EC 2.4.1.62), encoded by B3GALT4.
- CMP-N-acetylneuraminate + GD1b → CMP + GT1b + H+ in the Golgi apparatus. MAR08189 (EC 2.4.99.4), encoded by ST3GAL1 or ST3GAL4 or ST3GAL2.
- CMP-N-acetylneuraminate + GT1b → CMP + GQ1balpha + H+ in the Golgi apparatus. MAR08178 (EC 2.4.99.-), encoded by ST6GALNAC6.
- CMP-N-acetylneuraminate + GT1b → CMP + GQ1b + H+ in the Golgi apparatus. MAR08181 (EC 2.4.99.-), encoded by ST8SIA5. PMID 9199191.
- acetyl-CoA + GD3 → 9-O-acetylated-GD3 + CoA in the Golgi apparatus. MAR08226, encoded by SLC33A1.
- GM3 + UDP-N-acetyl-D-galactosamine → GM2 + H+ + UDP in the Golgi apparatus. MAR08190 (EC 2.4.1.92), encoded by B4GALNT1.
- GM2 + UDP-galactose → GM1 + H+ + UDP in the Golgi apparatus. MAR08185 (EC 2.4.1.62), encoded by B3GALT4.
- CMP-N-acetylneuraminate + GM1 → CMP + GD1a + H+ in the Golgi apparatus. MAR08188 (EC 2.4.99.4), encoded by ST3GAL1 or ST3GAL4 or ST3GAL2.
- CMP-N-acetylneuraminate + GD1a → CMP + GT1aalpha + H+ in the Golgi apparatus. MAR08175 (EC 2.4.99.-), encoded by ST6GALNAC6.
- CMP-N-acetylneuraminate + GD1a → CMP + GT1a + H+ in the Golgi apparatus. MAR08182 (EC 2.4.99.-), encoded by ST8SIA5. PMID 9199191.
- beta-GalNAc-globoside + H+ + UDP → globoside + UDP-N-acetyl-D-galactosamine in the lysosome. MAR08197, no gene assigned.
- alpha-GalNAc-globoside + H+ + UDP → globoside + UDP-N-acetyl-D-galactosamine in the lysosome. MAR08201 (EC 3.2.1.49), encoded by NAGA.
- H2O + LacCer pool → galactose + glucosylceramide pool in the lysosome. beta-D-Galactosyl-1,4-beta-D-glucosylceramide galactohydrolase (EC 3.2.1.23), encoded by LCT and GLB1L and GLB1 and TMPPE.
- D-galactosyl-N-acylsphingosine + PAPS → H+ + PAP + sulfatide galactocerebroside in the Golgi apparatus. MAR08206 (EC 2.8.2.11), encoded by GAL3ST1.
- H2O + sulfatide galactocerebroside → D-galactosyl-N-acylsphingosine + H+ + sulfate in the lysosome. MAR08209, encoded by ARSA.
- D-galactosyl-N-acylsphingosine + H2O → ceramide pool + galactose in the lysosome. D-galactosyl-N-acylsphingosine galactohydrolase (EC 3.2.1.46), encoded by GALC.
- ceramide pool + H2O → sphingosine + fatty acid pool in the lysosome. N-Acylsphingosine amidohydrolase, encoded by ASAH1.
- digalactosylceramide + PAPS → digalactosylceramidesulfate + H+ + PAP in the Golgi apparatus. 3'-Phosphoadenylylsulfate:digalactosylceramide 3'-sulfotransferase (EC 2.8.2.11), encoded by GAL3ST1.
- digalactosylceramide + H2O → D-galactosyl-N-acylsphingosine + galactose in the lysosome. Digalactosylceramide galactohydrolase (EC 3.2.1.22), encoded by GLA.
- acetyl-CoA + GD3 → 9-O-acetylated-GD3 + CoA in the cytosol. MAR08224, encoded by SLC33A1.
- acetyl-CoA + GT3 → 9-O-acetylated-GT3 + CoA in the cytosol. MAR08227, encoded by SLC33A1.
- H2O + sphinganine-1-phosphate → Pi + sphinganine in the endoplasmic reticulum. 3-sn-phosphatidate phosphohydrolase (EC 3.1.3.-), encoded by SGPP1.
- H2O + sphingosine-1-phosphate → Pi + sphingosine in the endoplasmic reticulum. 3-sn-phosphatidate phosphohydrolase (EC 3.1.3.-), encoded by SGPP1.
- sphinganine-1-phosphate → ethanolamine-phosphate + hexadecanal in the endoplasmic reticulum. Sphinganine-1-phosphate pamlmitaldehyde-lyase (EC 4.1.2.27), encoded by SGPL1.
- H2O + sphingosine-1-phosphate → ethanolamine-phosphate + H+ + palmitate in the endoplasmic reticulum. MAR08238 (EC 4.1.2.27), encoded by SGPL1.
- ceramide pool + UDP-glucose → glucosylceramide pool + H+ + UDP in the endoplasmic reticulum. UDP-glucose:N-acylsphingosine D-glucosyltransferase (EC 2.4.1.80), encoded by UGCG.
- glucosylceramide pool + UDP-galactose → H+ + LacCer pool + UDP in the endoplasmic reticulum. UDP-alpha-D-galactose:beta-D-glucosyl-(1<->1)-ceramide 4-beta-D-galactosyltransferase (EC 2.4.1.-), encoded by GLT8D1 or B4GALT7 or PIGV or PIGB or POMGNT1 or B4GALT1 or UGGT2 or GALNT7 or B4GALT2 or A4GNT or B4GALT6 or PIGZ or GLT8D2 or B4GALT4 or GCNT7 or STT3A or UGGT1 or B4GALNT3 or PIGM or OGT or GBGT1 or B3GNT7 or B4GALT5 or B4GALT3 or B3GALT2 or B3GALNT2 or STT3B or B4GALNT2 or MGAT5B or B3GNT2 or B3GALT1 or FUT9 or POFUT3 or QTGAL or B3GNT4 or B3GNT5 or B3GNT8 or B3GNT3 or FUT7 or B4GALNT4 or B3GALT5 or B3GLCT or FUT4 or POFUT4 or B3GNT6 or GLT6D1 or B3GNT9 or ALG1L2. PMID 10856719.
- UDP-N-acetyl-D-galactosamine + Galactosyl Glucosyl Ceramide → GA2 + H+ + UDP in the Golgi apparatus. Beta-1, 4 N-Acetylgalactosaminyltransferase (EC 2.4.1.92), encoded by B4GALNT1. PMID 1601877, 8702839.
- H2O + Ganglioside Gm1 → galactose + GM2 in the lysosome. Beta-Galactosidase, Lysosomal, encoded by CTSA or GALNS or GLB1 or GM2A or PSAP or NEU1.
- GM2 + H2O → GM3 + N-acetylgalactosamine in the lysosome. Hexosaminidase A, Lysosomal, encoded by HEXB and GM2A and HEXA.
- GM3 + H2O → N-acetylneuraminate + Galactosyl Glucosyl Ceramide in the lysosome. Sialidase, Lysosomal (Neu1), encoded by CTSA and GALNS and GLB1 and NEU1.
- H2O + GA1 → galactose + GA2 in the lysosome. Beta-Galactosidase, Lysosomal, encoded by CTSA or GALNS or GLB1 or GM2A or PSAP or NEU1.
- H2O + GA2 → N-acetylgalactosamine + Galactosyl Glucosyl Ceramide in the lysosome. Hexosaminidase A;Lysosomal Or Hexosaminidase B;Lysosomal, encoded by (HEXB and GM2A and HEXA) or (HEXB and GM2A).
- H2O + GD1b → galactose + GD2 in the lysosome. Beta-Galactosidase, Lysosomal, encoded by GLB1.
- H2O + GD2 → N-acetylgalactosamine + GD3 in the lysosome. Hexosaminidase A, Lysosomal, encoded by HEXB and HEXA.
- H2O + GM1alpha → galactose + GM2alpha in the lysosome. Beta-Galactosidase Lysosomal, encoded by GLB1.
- globotriaosylceramide + H2O → galactose + Galactosyl Glucosyl Ceramide in the lysosome. Alpha-Galactosidase, Lysosomal, encoded by GLA and PSAP.
- GD1a + H2O → N-acetylneuraminate + Ganglioside Gm1 in the cytosol. Sialidase, Cytosol (Neu2), encoded by NEU2.
- H2O + Ganglioside Gm1 → GA1 + N-acetylneuraminate in the cytosol. Sialidase, Cytosol (Neu2), encoded by NEU2.
- GD1b + H2O → N-acetylneuraminate + Ganglioside Gm1 in the cytosol. Sialidase, Cytosol (Neu2), encoded by NEU2.
- GD1c + H2O → N-acetylneuraminate + GM1b in the extracellular. Sialidase, Plasma Membrane (Neu3), no gene assigned.
- H2O + GM1b → N-acetylneuraminate + GA1 in the extracellular. Sialidase, Plasma Membrane (Neu3), encoded by NEU3.
- H2O + GD1a → N-acetylneuraminate + Ganglioside Gm1 in the extracellular. Sialidase, Plasma Membrane (Neu3), encoded by NEU3.
- GQ1b + H2O → N-acetylneuraminate + GT1b in the extracellular. Sialidase, Plasma Membrane (Neu3), encoded by NEU3.
- H2O + GT1b → N-acetylneuraminate + GD1b in the extracellular. Sialidase, Plasma Membrane (Neu3), encoded by NEU3.
- H2O + GD1b → N-acetylneuraminate + Ganglioside Gm1 in the extracellular. Sialidase, Plasma Membrane (Neu3), encoded by NEU3.
- H2O + GD2 → GM2 + N-acetylneuraminate in the extracellular. Sialidase, Plasma Membrane (Neu3), encoded by NEU3.
- H2O + GM2 → N-acetylgalactosamine + GM3 in the extracellular. Hexosaminidase A, Plasma Membrane, encoded by HEXB and GM2A and HEXA.
- H2O + GM3 → N-acetylneuraminate + Galactosyl Glucosyl Ceramide in the extracellular. Sialidase, Plasma Membrane (Neu3), encoded by NEU3.
- H2O + Galactosyl Glucosyl Ceramide → galactose + glucosylceramide pool in the extracellular. Beta-Galactosidase, Plasma Membrane, encoded by GLB1.
- galactose + glucosylceramide pool → H2O + LacCer pool in the extracellular. MAR00766 (EC 3.2.1.23), encoded by LCT or GLB1L or GLB1. PMID 12133002, 4475632, 5810070.
- glucosylceramide pool + H2O → glucose + ceramide pool in the extracellular. Beta-Glucosidase, Plasma Membrane (Gba2), encoded by GBA2.
- PC-LD pool + ceramide pool → SM pool + 1,2-diacylglycerol-LD-PC pool in the extracellular. Sphingomyelin Synthase 2, encoded by SGMS2.
- GM3 + CMP-N-acetylneuraminate → CMP + H+ + GD3 in the extracellular. Alpha-N-Acetylneuraminate Alpha-2, 8-Sialyltransferase, encoded by ST8SIA4.
- H2O + GD3 → N-acetylneuraminate + GM3 in the extracellular. Sialidase, Plasma Membrane (Neu3), encoded by NEU3.
- H2O + GD1a → N-acetylneuraminate + Ganglioside Gm1 in the nucleus. Sialidase, Nucleus (Neu3 Or Neu1), encoded by NEU3 or NEU1.
- ATP + sphingosine → ADP + H+ + sphingosine-1-phosphate in the nucleus. Sphingosine Kinase 2, encoded by SPHK2.
- ATP + sphinganine → ADP + H+ + sphinganine-1-phosphate in the nucleus. Sphingosine Kinase 2, encoded by SPHK2.
- ceramide pool + CoA + H+ → sphingosine + acyl-CoA pool in the Golgi apparatus. acyl-CoA:sphingosine N-acyltransferase (EC 3.5.1.23), encoded by ASAH1 or ACER1 or ACER2 or ASAH2. PMID 16940153.
- ceramide pool + PC-LD pool → SM pool + 1,2-diacylglycerol-LD-PC pool in the Golgi apparatus. ceramide:phosphatidylcholine cholinephosphotransferase (EC 2.7.8.27), encoded by SGMS2 or SGMS1. PMID 17449912, 14976195, 14685263, 4339164, 4817756.
- H2O + SM pool → ceramide pool + H+ + phosphocholine in the Golgi apparatus. Sphingomyelin cholinephosphohydrolase (EC 3.1.4.12), encoded by SMPD3.
- ceramide pool + PC-LD pool → SM pool + 1,2-diacylglycerol-LD-PC pool in the nucleus. Sphingomyelin Synthase, no gene assigned.
- H2O + SM pool → H+ + ceramide pool + phosphocholine in the nucleus. Neutral Sphingomyelinase, encoded by SMPD3.

Genes: DEGS1, DEGS2, ACER3, ASAH1, ACER1, ACER2, ASAH2, SGMS2, SGMS1, SPTLC1, SPTLC2, SPTLC3, KDSR, SPHK2, DBP, SPHK1, PLPP1, LPIN2, LPIN3, LPIN1, PLPP2, PLPP3, SGPL1, CERS4, CERS5, CERS2, CERS3, CERS6, CERS1, CERK, UGCG, GBA2, GBA1, GBA3, GLT8D1, B4GALT7, PIGV, PIGB, POMGNT1, B4GALT1, UGGT2, GALNT7, B4GALT2, A4GNT, B4GALT6, PIGZ, GLT8D2, B4GALT4, GCNT7, STT3A, UGGT1, B4GALNT3, PIGM, OGT, GBGT1, B3GNT7, B4GALT5, B4GALT3, B3GALT2, B3GALNT2, STT3B, B4GALNT2, MGAT5B, B3GNT2, B3GALT1, FUT9, POFUT3, QTGAL, B3GNT4, B3GNT5, B3GNT8, B3GNT3, FUT7, B4GALNT4, B3GALT5, B3GLCT, FUT4, POFUT4, B3GNT6, GLT6D1, B3GNT9, ALG1L2, LCT, GLB1L, GLB1, PLPPR2, PLPPR4, PLPPR3, PLPP5, PLPP4, SMPD3, SMPD2, SMPD4, SMPD1, ENPP7, A4GALT, B3GALNT1, ST3GAL1, ST3GAL4, ST3GAL2, ST6GALNAC2, ST8SIA1, B4GALNT1, B3GALT4, ST6GALNAC5, ST6GALNAC4, ST6GALNAC6, ST6GALNAC3, ST8SIA5, ST3GAL5, NAGA, TMPPE, GAL3ST1, ARSA, GALC, GLA, FUT1, FUT2, SLC33A1, SGPP1, CTSA, GALNS, GM2A, PSAP, NEU1, HEXB, HEXA, NEU2, NEU3, ST8SIA4

Subsystem: Sphingolipid metabolism